One subsystem of 1407462.3 (emmamglass/PATHGENN), a genome-scale metabolic model of Helicobacter pylori BM012A: 15 reactions and 14 genes.
The model file names no subsystems; reactions are grouped by the subsystem or pathway that their identifiers have in BiGG, VMH, KEGG or MetaCyc, so a group may be only a fragment of its pathway.
Identifiers like heb:U063_1558 are KEGG genes, often of other species, which seem to stand in for this genome's matching genes.

reaction | equation | compartment | EC | gene rule | PMID
L-Alanine:NAD+ oxidoreductase (deaminating) | L-Alanine + H2O + NAD ⇌ NADH + NH3 + Pyruvate + H+ | cytosol | 1.4.1.1 | heb:U063_1558 | -
Alanine--Glyoxylate Aminotransferase | L-Alanine + Glyoxalate ⇌ Pyruvate + Glycine | cytosol | 2.6.1.44 | psyc:DABAL43B_1131 | -
2-Oxosuccinamate amidohydrolase | 2-Oxosuccinamate + H2O ⇌ NH3 + Oxaloacetate | cytosol | 3.5.1.-, 3.5.1.3 | heb:U063_0649 | -
2-oxoglutarate-glutamate aminotransferase | 2-Oxoglutarate + L-Aspartate ⇌ L-Glutamate + Oxaloacetate | cytosol | 2.6.1.1 | heb:U063_0977 | -
Glutamate Dehydrogenase 2 | H2O + NADP + L-Glutamate ⇌ 2-Oxoglutarate + NADPH + NH3 + H+ | cytosol | 1.4.1.3, 1.4.1.4 | heb:U063_1386 or fpe:Ferpe_2010 | -
GOGAT | NADP + 2 L-Glutamate ⇌ NADPH + 2-Oxoglutarate + L-Glutamine + H+ | cytosol | 1.4.1.13 | fpe:Ferpe_2010 | -
2-Oxoglutaramate amidohydrolase | 2-Oxoglutaramate + H2O ⇌ NH3 + 2-Oxoglutarate | cytosol | 3.5.1.-, 3.5.1.111, 3.5.1.3 | heb:U063_0649 | -
GLUN | H2O + L-Glutamine → NH3 + L-Glutamate | cytosol | 3.5.1.2, 3.5.1.38, 6.3.5.4 | heb:U063_0110 or heb:U063_0757 or haxi:HAALTHF_04080n | -
Glucosamine--Fructose-6-Phosphate Aminotransferase (Isomerizing) | L-Glutamine + D-fructose-6-phosphate ⇌ D-Glucosamine phosphate + L-Glutamate | cytosol | 2.6.1.16 | heb:U063_1549 | -
Glutamate-Ammonia Ligase | ATP + NH3 + L-Glutamate → ADP + Phosphate + L-Glutamine + H+ | cytosol | 6.3.1.2 | heb:U063_0820 | -
L-aspartate:L-glutamine amido-ligase (AMP-forming) | H2O + ATP + L-Aspartate + L-Glutamine → PPi + AMP + L-Glutamate + 2 H+ + L-Asparagine | cytosol | 6.3.5.4 | - | -
(S)-1-Pyrroline-5-Carboxylate:Nadp+ Oxidoreductase | 1-Pyrroline-5-carboxylate + 2 H2O + NADP ⇌ NADPH + L-Glutamate + H+ | cytosol | 1.5.1.12 | heb:U063_0396 | -
1-Pyrroline-5-Carboxylate Dehydrogenase | 2 H2O + NAD + 1-Pyrroline-5-carboxylate ⇌ NADH + L-Glutamate + H+ | cytosol | 1.5.1.12 | heb:U063_0396 | -
ASNN | L-Asparagine + H2O → NH3 + L-Aspartate | cytosol | 3.5.1.1, 3.5.1.38 | heb:U063_1027 | -
L-Aspartate ammonia-lyase | L-Aspartate ⇌ NH3 + Fumarate | cytosol | 3.5.1.38, 4.3.1.1 | hpa:HPAG1_0634 | -

Genes: heb:U063_0110, heb:U063_0757, haxi:HAALTHF_04080n, heb:U063_1386, fpe:Ferpe_2010, heb:U063_1558, heb:U063_1549, heb:U063_1027, heb:U063_0649, heb:U063_0977, heb:U063_0820, heb:U063_0396, hpa:HPAG1_0634, psyc:DABAL43B_1131

Subsystem: Alanine, aspartate and glutamate metabolism